# Cardiolipin Biosynthesis CL(11:0/18:2(9Z,11Z)/20:0/22:0) (SMP0259680)

Organism: Mus musculus
Category: Metabolite Pathway / Metabolic

## Summary
Cardiolipin (CL) is an important component of the inner mitochondrial membrane where it constitutes about 20% of the total lipid composition. It is essential for the optimal function of numerous enzymes that are involved in mitochondrial energy metabolism (Wikipedia). Cardiolipin biosynthesis occurs mainly in the mitochondria, but there also exists an alternative synthesis route for CDP-diacylglycerol that takes place in the endoplasmic reticulum. This second route may supplement this pathway. All membrane-localized enzymes are coloured dark green in the image. First, dihydroxyacetone phosphate (or glycerone phosphate) from glycolysis is used by the cytosolic enzyme glycerol-3-phosphate dehydrogenase [NAD(+)] to synthesize sn-glycerol 3-phosphate. Second, the mitochondrial outer membrane enzyme glycerol-3-phosphate acyltransferase esterifies an acyl-group to the sn-1 position of sn-glycerol 3-phosphate to form 1-acyl-sn-glycerol 3-phosphate (lysophosphatidic acid or LPA). Third, the enzyme 1-acyl-sn-glycerol-3-phosphate acyltransferase converts LPA into phosphatidic acid (PA or 1,2-diacyl-sn-glycerol 3-phosphate) by esterifying an acyl-group to the sn-2 position of the glycerol backbone. PA is then transferred to the inner mitochondrial membrane to continue cardiolipin synthesis. Fourth, magnesium-dependent phosphatidate cytidylyltransferase catalyzes the conversion of PA into CDP-diacylglycerol. Fifth, CDP-diacylglycerol--glycerol-3-phosphate 3-phosphatidyltransferase synthesizes phosphatidylglycerophosphate (PGP). Sixth, phosphatidylglycerophosphatase and protein-tyrosine phosphatase dephosphorylates PGP to form phosphatidylglycerol (PG). Last, cardiolipin synthase catalyzes the synthesis of cardiolipin by transferring a phosphatidyl group from a second CDP-diacylglycerol to PG. It requires a divalent metal cation cofactor.

## Reactions among these elements
1. Dihydroxyacetone phosphate + NADH => Glycerol 3-phosphate + NAD; enzyme: Glycerol-3-phosphate dehydrogenase [NAD(+)], cytoplasmic (Gpd1)

## Proteins
Glycerol-3-phosphate dehydrogenase [NAD(+)], cytoplasmic (Gpd1, P13707); Glycerol-3-phosphate dehydrogenase [NAD(+)], cytoplasmic (Gpd1, Q5DTS5); 1-Acyl-sn-glycerol-3-phosphate acyltransferase epsilon (Agpat5, Q9D1E8); 1-acyl-sn-glycerol-3-phosphate acyltransferase epsilon (Agpat5, Q8CGN6); Phosphatidate cytidylyltransferase 2 (Cds2, Q99L43); Phosphatidate cytidylyltransferase 2 (Cds2, Q6NSU1); CDP-diacylglycerol--glycerol-3-phosphate 3-phosphatidyltransferase, mitochondrial (Pgs1, Q8BHF7); CDP-diacylglycerol--glycerol-3-phosphate 3-phosphatidyltransferase, mitochondrial (Pgs1, Q8R4R7); Phosphatidylglycerophosphatase and protein-tyrosine phosphatase 1 (Ptpmt1, Q66GT5); Phosphatidylglycerophosphatase and protein-tyrosine phosphatase 1 (Ptpmt1, Q9D622); Glycerol-3-phosphate acyltransferase; Cardiolipin synthase

## Genes in the diagram
Gpam, Crls1

## Metabolites
(9Z,11Z)-Octadecadienoyl-CoA; CDP-DG(20:0/22:0); Coenzyme A; Cytidine monophosphate; Cytidine triphosphate; Dihydroxyacetone phosphate; Glycerol 3-phosphate; Hydrogen Ion; NAD; NADH; PG(16:0/16:0); Phosphate; Pyrophosphate; Undecanoyl-CoA; Water

## References
PMID 3027100, PMID 3755721, PMID 3015943, PMID 1721057, PMID 16682971, PMID 16141072